A KEGG organism pathway
Organism: Enterococcus faecium DO (Prokaryotes > Bacteria > Bacilli > Enterococcus)
Genes are placed on KEGG's reference pathway by orthology. The organism may not use every step.

[Reaction sequence 1]
Step 1: L-Serine <=> O-Acetyl-L-serine. L-Serine + Acetyl-CoA <=> O-Acetyl-L-serine + CoA (R00586, EC 2.3.1.30). Catalysed by serine O-acetyltransferase: cysE (HMPREF0351_12603).
Step 2: O-Acetyl-L-serine + Hydrogen sulfide => L-Cysteine. O-Acetyl-L-serine + Hydrogen sulfide <=> L-Cysteine + Acetate (R00897, EC 2.5.1.47). Catalysed by cysteine synthase: cysK2 (HMPREF0351_11313), cysK (HMPREF0351_10472).

[Reaction sequence 2 (genes listed for only part of it)]
Step 1: L-Methionine => S-Adenosyl-L-methionine. Orthophosphate + Diphosphate + S-Adenosyl-L-methionine <=> ATP + L-Methionine + H2O (R00177, EC 2.5.1.6). Catalysed by S-adenosylmethionine synthetase: metK (HMPREF0351_12540).
Step 2: S-Adenosyl-L-methionine => S-Adenosyl-L-homocysteine. Reaction R10404. No gene is listed for this step.
Step 3: S-Adenosyl-L-homocysteine => S-Ribosyl-L-homocysteine. S-Adenosyl-L-homocysteine + H2O <=> S-Ribosyl-L-homocysteine + Adenine (R00194, EC 3.2.2.9). Catalysed by adenosylhomocysteine nucleosidase: mtnN (HMPREF0351_10545).
Step 4: S-Ribosyl-L-homocysteine => L-Homocysteine. S-Ribosyl-L-homocysteine <=> (S)-4,5-Dihydroxypentane-2,3-dione + L-Homocysteine (R01291, EC 4.4.1.21). Catalysed by S-ribosylhomocysteine lyase: luxS (HMPREF0351_10470).
Step 5: L-Homocysteine => L-Cystathionine. Reaction R10305. No gene is listed for this step.
Step 6: L-Cystathionine <=> L-Cysteine. Reaction R01001. No gene is listed for this step.

[Further reactions]
5'-Methylthioadenosine => 5-Methylthio-D-ribose. 5'-Methylthioadenosine + H2O <=> Adenine + 5-Methylthio-D-ribose (R01401, EC 3.2.2.9). Catalysed by adenosylhomocysteine nucleosidase: mtnN.
L-Aspartate => 4-Phospho-L-aspartate. ATP + L-Aspartate <=> ADP + 4-Phospho-L-aspartate (R00480, EC 2.7.2.4). Catalysed by aspartate kinase: lysC (HMPREF0351_10482).
4-Phospho-L-aspartate => L-Aspartate 4-semialdehyde. L-Aspartate 4-semialdehyde + Orthophosphate + NADP+ <=> 4-Phospho-L-aspartate + NADPH + H+ (R02291, EC 1.2.1.11). Catalysed by aspartate-semialdehyde dehydrogenase: asd (HMPREF0351_10481).
L-Cystathionine => L-Homocysteine. L-Cystathionine + H2O <=> L-Homocysteine + Ammonia + Pyruvate (R01286, EC 4.4.1.13). Catalysed by cysteine-S-conjugate beta-lyase: metC (HMPREF0351_10471); cysteine-S-conjugate beta-lyase: HMPREF0351_12206.
S-Adenosyl-L-methionine => S-Adenosyl-L-homocysteine. S-Adenosyl-L-methionine + DNA cytosine <=> S-Adenosyl-L-homocysteine + 5-Methylcytosine in DNA (R04858, EC 2.1.1.37). Catalysed by DNA (cytosine-5)-methyltransferase 1: HMPREF0351_11823.
2-Oxobutanoate <=> (S)-2-Aminobutanoate. (S)-2-Aminobutanoate + 2-Oxoglutarate <=> 2-Oxobutanoate + L-Glutamate (R10991, EC 2.6.1.42). Catalysed by branched-chain amino acid aminotransferase: ilvE (HMPREF0351_11294).
(S)-2-Aminobutanoate => gamma-L-Glutamyl-L-2-aminobutyrate. ATP + L-Glutamate + (S)-2-Aminobutanoate <=> ADP + Orthophosphate + gamma-L-Glutamyl-L-2-aminobutyrate (R10993, EC 6.3.2.2). Catalysed by glutamate---cysteine ligase: gshAB (HMPREF0351_10105).
L-Cysteine <=> Pyruvate. L-Cysteine + H2O <=> Hydrogen sulfide + Pyruvate + Ammonia (R00782, EC 4.4.1.13). Catalysed by cysteine-S-conjugate beta-lyase: metC; cysteine-S-conjugate beta-lyase: HMPREF0351_12206.
Mercaptopyruvate => 3-Mercaptolactate. 3-Mercaptolactate + NAD+ <=> Mercaptopyruvate + NADH + H+ (R03104, EC 1.1.1.27). Catalysed by L-lactate dehydrogenase: HMPREF0351_11377, ldh (HMPREF0351_12554).
L-Cystine => Thiocysteine. L-Cystine + H2O <=> Pyruvate + Ammonia + Thiocysteine (R02408, EC 4.4.1.13). Catalysed by cysteine-S-conjugate beta-lyase: metC; cysteine-S-conjugate beta-lyase: HMPREF0351_12206.
L-Serine => Dehydroalanine. L-Serine <=> Dehydroalanine + H2O (R00590, EC 4.3.1.17). Catalysed by L-serine dehydratase: sdhB (HMPREF0351_12393), sdhA (HMPREF0351_12394).
3-Phosphonooxypyruvate <=> 3-Phospho-D-glycerate. 3-Phospho-D-glycerate + NAD+ <=> 3-Phosphonooxypyruvate + NADH + H+ (R01513, EC 1.1.1.95). Catalysed by D-3-phosphoglycerate dehydrogenase / 2-oxoglutarate reductase: serA3 (HMPREF0351_12331).
O-Phospho-L-serine => L-Cysteine. O-Phospho-L-serine + Hydrogen sulfide <=> L-Cysteine + Orthophosphate (R07274, EC 2.5.1.47). Catalysed by cysteine synthase: cysK2, cysK.
L-Methionine S-oxide => L-Methionine. L-Methionine + Thioredoxin disulfide + H2O <=> L-Methionine S-oxide + Thioredoxin (R02025, EC 1.8.4.14). Catalysed by L-methionine (R)-S-oxide reductase: HMPREF0351_11758.

This pathway is Cysteine and methionine metabolism - Enterococcus faecium DO.
KEGG pathway efu00270
Class: Metabolism > Amino acid metabolism

[Modules complete in this genome]
Cysteine biosynthesis, serine => cysteine (M00021)
